Amino sugar and nucleotide sugar metabolism in Xylella fastidiosa (strain 9a5c)
Subsystem of Path2Models BMID000000141977, a genome-scale metabolic model of Xylella fastidiosa (strain 9a5c). It holds 25 reactions and 21 genes.
The model assigns no subsystems; reactions are grouped by the KEGG pathway of their KEGG reaction, so a group may be only a fragment of its pathway. Arrows are two-way because the pipeline did not curate directions.

1. GDP-mannose 4,6-hydro-lyase (GDP-4-dehydro-6-deoxy-D-mannose-forming) (MNXR2783_i), EC 4.2.1.47
   H2O + GDP-4-dehydro-6-deoxy-alpha-D-mannose(2-) <-> GDP-alpha-D-mannose  (intracellular)
   Genes: XF0609
   KEGG R00888

2. GTP:alpha-D-mannose-1-phosphate guanylyltransferase (MNXR3412_i), EC 2.7.7.13
   H(+) + GTP + alpha-D-mannose 1-phosphate(2-) <-> diphosphate(3-) + GDP-alpha-D-mannose  (intracellular)
   Genes: XF0259
   KEGG R00885

3. GDP:D-mannose-1-phosphate guanylyltransferase (MNXR55693_i), EC 2.7.7.22
   H(+) + GDP-alpha-D-mannose + phosphate <-> H(+) + GDP(2-) + alpha-D-mannose 1-phosphate(2-)  (intracellular)
   Genes: XF0259
   KEGG R00883

4. D-mannose 6-phosphate 1,6-phosphomutase (MNXR4351_i), EC 5.4.2.8
   alpha-D-mannose 1-phosphate(2-) <-> D-mannopyranose 6-phosphate(2-)  (intracellular)
   Genes: XF0151 or XF0260
   KEGG R01818

5. D-mannose-6-phosphate aldose-ketose-isomerase (MNXR35641_i), EC 5.3.1.8
   beta-D-fructofuranose 6-phosphate(2-) <-> D-mannopyranose 6-phosphate(2-)  (intracellular)
   Genes: XF0259
   KEGG R00772, R01819

6. UTP:alpha-D-glucose-1-phosphate uridylyltransferase (MNXR37123_i), EC 2.7.7.9
   H(+) + diphosphate(3-) + UDP-D-glucose(2-) <-> H(+) + UTP (3-) + alpha-D-glucose 1-phosphate(2-)  (intracellular)
   Genes: XF2432
   KEGG R00289

7. alpha-D-Glucose 1-phosphate 1,6-phosphomutase (MNXR34277_i), EC 5.4.2.10, 5.4.2.2, 5.4.2.5, 5.4.2.6, 5.4.2.8
   alpha-D-glucose 6-phosphate(2-) <-> alpha-D-glucose 1-phosphate(2-)  (intracellular)
   Genes: XF0151 or XF0260
   KEGG R00959

8. UTP:N-acetyl-alpha-D-glucosamine-1-phosphate uridylyltransferase (MNXR5200_i), EC 2.7.7.23
   H(+) + diphosphate(3-) + UDP-N-acetyl-alpha-D-glucosamine(2-) <-> H(+) + UTP (3-) + N-acetyl-alpha-D-glucosamine 1-phosphate(2-)  (intracellular)
   Genes: XF1140
   KEGG R00416

9. Acetyl-CoA:D-glucosamine-1-phosphate N-acetyltransferase (MNXR2417_i), EC 2.3.1.157
   H(+) + CoA + N-acetyl-alpha-D-glucosamine 1-phosphate(2-) <-> acetyl-CoA(4-) + alpha-D-glucosamine 1-phosphate(1-)  (intracellular)
   Genes: XF1140
   KEGG R05332

10. acetyl-CoA:D-glucosamine-6-phosphate N-acetyltransferase (MNXR375_i), EC 2.3.1.4
   H(+) + CoA + N-acetyl-D-glucosamine 6-phosphate <-> acetyl-CoA(4-) + 2-ammonio-2-deoxy-D-glucopyranose 6-phosphate(1-)  (intracellular)
   Genes: XF1465
   KEGG R02058

11. L-glutamine:D-fructose-6-phosphate isomerase (deaminating) (MNXR37162_i), EC 2.6.1.16
   L-glutamine zwitterion + beta-D-fructofuranose 6-phosphate(2-) <-> 2-ammonio-2-deoxy-D-glucopyranose 6-phosphate(1-) + L-glutamate  (intracellular)
   Genes: XF0141 or XF1464
   KEGG R00768

12. N-Acetyl-D-glucosamine-6-phosphate amidohydrolase (MNXR542_i), EC 3.5.1.25
   H2O + N-acetyl-D-glucosamine 6-phosphate <-> acetate + 2-ammonio-2-deoxy-D-glucopyranose 6-phosphate(1-)  (intracellular)
   Genes: XF1465
   KEGG R02059

13. D-Glucosamine 1-phosphate 1,6-phosphomutase (MNXR4183_i), EC 5.4.2.10, 5.4.2.2
   alpha-D-glucosamine 1-phosphate(1-) <-> 2-ammonio-2-deoxy-D-glucopyranose 6-phosphate(1-)  (intracellular)
   Genes: XF1468
   KEGG R02060

14. D-glucosamine-6-phosphate aminohydrolase (ketol isomerizing) (MNXR37125_i), EC 3.5.99.6
   H2O + 2-ammonio-2-deoxy-D-glucopyranose 6-phosphate(1-) <-> NH4(+) + beta-D-fructofuranose 6-phosphate(2-)  (intracellular)
   Genes: XF0141 or XF1464
   KEGG R00765

15. alpha-D-Glucose 6-phosphate ketol-isomerase (MNXR35757_i), EC 5.3.1.9
   beta-D-fructofuranose 6-phosphate(2-) <-> alpha-D-glucose 6-phosphate(2-)  (intracellular)
   Genes: XF0232
   KEGG R02740

16. ATP:alpha-D-glucose 6-phosphotransferase (MNXR14890_i), EC 2.7.1.1, 2.7.1.2
   H(+) + alpha-D-glucose 6-phosphate(2-) + ADP <-> ATP + alpha-D-glucose  (intracellular)
   Genes: XF1064 or XF1460
   KEGG R01786

17. Polyphosphate:D-glucose 6-phosphotransferase (MNXR14977_i), EC 2.7.1.63
   an oligophosphate + alpha-D-glucose <-> an oligophosphate + alpha-D-glucose 6-phosphate(2-)  (intracellular)
   Genes: XF1064 or XF1460
   KEGG R02189

18. ATP:D-fructose 6-phosphotransferase (MNXR35952_i), EC 2.7.1.1, 2.7.1.4
   H(+) + ADP + beta-D-fructofuranose 6-phosphate(2-) <-> beta-D-fructofuranose + ATP  (intracellular)
   Genes: XF1610
   KEGG R00760, R00867

19. UDP-glucuronate 4-epimerase (MNXR5459_i), EC 5.1.3.6
   UDP-alpha-D-galacturonate <-> UDP-alpha-D-glucuronate(3-)  (intracellular)
   Genes: XF2279
   KEGG R01385

20. UDP-glucose:NAD+ 6-oxidoreductase (MNXR24865_i), EC 1.1.1.22
   H2O + UDP-D-glucose(2-) + 2 NAD(+) <-> 3 H(+) + 2 NADH(2-) + UDP-alpha-D-glucuronate(3-)  (intracellular)
   Genes: XF1606
   KEGG R00286

21. UDP-N-acetylmuramate:NADP+ oxidoreductase (MNXR56251_i), EC 1.1.1.158
   H(+) + NADH(2-) + UDP-N-acetyl-3-O-(1-carboxylatovinyl)-alpha-D-glucosamine <-> UDP-N-acetyl-alpha-D-muramate + NAD(+)  (intracellular)
   Genes: XF2572
   KEGG R03191

22. R06894 (MNXR60312_i), EC 1.1.1.-
   H2O + 2 NAD(+) + UDP-N-acetyl-alpha-D-galactosamine <-> 2 H(+) + H(+) + 2 NADH(2-) + UDP-N-2-acetamido-2-deoxy-alpha-D-glucuronate  (intracellular)
   Genes: XF1183
   KEGG R06894

23. UDP-N-acetylmuramate:NADP+ oxidoreductase (MNXR55988_i), EC 1.1.1.158
   H(+) + UDP-N-acetyl-3-O-(1-carboxylatovinyl)-alpha-D-glucosamine + NADPH <-> NADP(+) + UDP-N-acetyl-alpha-D-muramate  (intracellular)
   Genes: XF2572
   KEGG R03192

24. Phosphoenolpyruvate:UDP-N-acetyl-D-glucosamine 1-carboxyvinyl-transferase (MNXR55980_i), EC 2.5.1.7
   UDP-N-acetyl-alpha-D-glucosamine(2-) + phosphoenolpyruvate <-> UDP-N-acetyl-3-O-(1-carboxylatovinyl)-alpha-D-glucosamine + phosphate  (intracellular)
   Genes: XF1415
   KEGG R00660

25. chitobiose N-acetylglucosaminohydrolase (MNXR5635_i), EC 3.2.1.52
   N,N'-diacetylchitobiose + H2O <-> 2 N-acetyl-D-glucosamine  (intracellular)
   Genes: XF0847 or XF2355
   KEGG R00022, R06141

Genes: XF0232, XF0151, XF0260, XF1064, XF1460, XF2432, XF1606, XF1610, XF0259, XF0609, XF0141, XF1464, XF2279, XF1140, XF1465, XF1468, XF1415, XF2572, XF0847, XF2355, XF1183